One subsystem of iMF721 4 April 2014 (combogenomics/SyntheticMicrobialLoop), a genome-scale metabolic model of an organism or community that the file does not name: 9 reactions and 9 genes.
The model file names no subsystems; reactions are grouped by the subsystem or pathway that their identifiers have in BiGG, VMH, KEGG or MetaCyc, so a group may be only a fragment of its pathway.

1. D-erythrose 4-phosphate:NAD+ oxidoreductase, EC 1.2.1.72
   H2O + NAD + D-Erythrose4-phosphate <-> NADH + 2 H+ + 4-Phosphoerythronate  (cytosol)
   Genes: (PSHAb0182 and PSHAa0594) or (PSHAa1368)

2. 4-phospho-D-erythronate:NAD+ 2-oxidoreductase, EC 1.1.1.290
   NAD + 4-Phosphoerythronate <-> NADH + H+ + 2-Oxo-3-hydroxy-4-phosphobutanoate  (cytosol)
   Genes: PSHAa2079

3. O-Phospho-4-hydroxy-L-threonine:2-oxoglutarate aminotransferase, EC 2.6.1.52
   2-Oxoglutarate + 4-(Phosphonooxy)-threonine <-> L-Glutamate + 2-Oxo-3-hydroxy-4-phosphobutanoate  (cytosol)
   Genes: PSHAa1422

4. O-Phospho-4-hydroxy-L-threonine phospho-lyase (adding water), EC 4.2.3.1
   H2O + 4-(Phosphonooxy)-threonine -> Phosphate + H+ + 4-Hydroxy-L-threonine  (cytosol)
   Genes: PSHAa2377

5. Pyridoxamine-5'-phosphate:oxygen oxidoreductase (deaminating), EC 1.4.3.5
   H2O + O2 + Pyridoxamine phosphate <-> NH3 + Pyridoxal phosphate + H2O2  (cytosol)
   Genes: PSHAa0658

6. Pyridoxine 5-phosphate:oxygen oxidoreductase (deaminating), EC 1.4.3.5
   O2 + Pyridoxine phosphate <-> Pyridoxal phosphate + H2O2  (cytosol)
   Genes: PSHAa0658

7. NAD-dependent threonine 4-phosphate dehydrogenase, EC 1.1.1.262
   NAD + 4-(Phosphonooxy)-threonine <-> NADH + H+ + 2-Amino-3-oxo-4-phosphonooxybutyrate  (cytosol)
   Genes: PSHAa2634

8. rxn05116
   H+ + 2-Amino-3-oxo-4-phosphonooxybutyrate -> CO2 + 3-Amino-2-oxopropyl phosphate  (cytosol)
   Genes: none (spontaneous)

9. pyridoxine 5'-phosphate synthase, EC 2.6.99.2
   1-deoxy-D-xylulose5-phosphate + 3-Amino-2-oxopropyl phosphate -> 2 H2O + Phosphate + 2 H+ + Pyridoxine phosphate  (cytosol)
   Genes: PSHAa0735

Genes: PSHAb0182, PSHAa0594, PSHAa1368, PSHAa0658, PSHAa1422, PSHAa0735, PSHAa2377, PSHAa2634, PSHAa2079

Subsystem: Vitamin B6 metabolism